Ubiquinone and other terpenoid-quinone biosynthesis in an organism or community that the file does not name
Subsystem of 2014_07_24_model (marichards/methanococcus), a genome-scale metabolic model of an organism or community that the file does not name. It holds 15 reactions and 8 genes.
The model file names no subsystems; reactions are grouped by the subsystem or pathway that their identifiers have in BiGG, VMH, KEGG or MetaCyc, so a group may be only a fragment of its pathway.

1. L-Tyrosine:2-oxoglutarate aminotransferase, EC 2.6.1.1, 2.6.1.5, 2.6.1.57
   2-Oxoglutarate + L-Tyrosine <-> L-Glutamate + p-hydroxyphenylpyruvate  (cytosol)
   Genes: mmp1072 or (mmp1216 and mmp1527)

2. chorismate pyruvate-lyase (4-hydroxybenzoate-forming), EC 4.1.3.40
   Chorismate -> Pyruvate + 4-Hydroxybenzoate  (cytosol)
   Genes: mmp0543

3. Hydroxybenzoate octaprenyltransferase, EC 2.5.1.-, 2.5.1.39
   4-Hydroxybenzoate + Farnesylfarnesylgeraniol -> PPi + 3-Octaprenyl-4-hydroxybenzoate  (cytosol)

4. Octaprenyl-hydroxybenzoate decarboxylase, EC 4.1.1.-
   H + 3-Octaprenyl-4-hydroxybenzoate -> CO2 + 2-Octaprenylphenol  (cytosol)
   Genes: mmp1288 and mmp1552

5. O-succinylbenzoate-CoA synthase, EC 4.2.1.113
   H2O + Succinylbenzoate <-> SHCHC  (cytosol)

6. rxn03397_c0, EC 2.1.1.201
   S-Adenosyl-L-methionine + 2-Octaprenyl-6-methoxy-1_4-benzoquinone -> H + S-Adenosyl-homocysteine + 2-Octaprenyl-3-methyl-6-methoxy-1_4-benzoquinone  (cytosol)
   Genes: mmp0497

7. 2-Octaprenyl-3-methyl-6-methoxy-1,4-benzoquinone ,NADPH2:oxygen, EC 1.14.13.-
   NADPH + O2 + 2-Octaprenyl-3-methyl-6-methoxy-1_4-benzoquinone -> H2O + NADP + 2-Octaprenyl-3-methyl-5-hydroxy-6-methoxy-1_4-benzoquinone  (cytosol)
   Genes: mmp0388

8. 3-demethylubiquinone-9 3-o-methyltransferase, EC 2.1.1.64
   S-Adenosyl-L-methionine + 2-Octaprenyl-3-methyl-5-hydroxy-6-methoxy-1_4-benzoquinone -> S-Adenosyl-homocysteine + Ubiquinone-8  (cytosol)

9. 2-octaprenyl-6-hydroxyphenol methylase, EC 2.1.1.222
   S-Adenosyl-L-methionine + 2-Octaprenyl-6-hydroxyphenol -> H + S-Adenosyl-homocysteine + 2-Octaprenyl-6-methoxyphenol  (cytosol)

10. O-Succinylbenzoate:CoA ligase (AMP-forming), EC 6.2.1.26
   H + CoA + ATP + Succinylbenzoate <-> PPi + AMP + Succinylbenzoyl-CoA  (cytosol)

11. rxn05024, EC 4.1.3.36
   H + Succinylbenzoyl-CoA -> H2O + 1_4-Dihydroxy-2-naphthoyl-CoA  (cytosol)

12. rxn05023, EC 3.1.2.28
   H2O + 1_4-Dihydroxy-2-naphthoyl-CoA -> H + CoA + 1-4-Dihydroxy-2-naphthoate  (cytosol)

13. Chorismate hydroxymutase, EC 5.4.4.2, 5.4.99.6
   Chorismate <-> Isochorismate  (cytosol)

14. 2-succinyl-5-enolpyruvyl-6-hydroxy-3-cyclohexene-1-carboxylate, EC 2.2.1.9
   H + 2-Oxoglutarate + Isochorismate -> CO2 + 2-Succinyl-5-enolpyruvyl-6-hydroxy-3-cyclohexene-1-carboxylate  (cytosol)

15. 2-succinyl-6-hydroxy-2,4-cyclohexadiene-1-carboxylate synthase, EC 4.2.99.20
   2-Succinyl-5-enolpyruvyl-6-hydroxy-3-cyclohexene-1-carboxylate -> Pyruvate + SHCHC  (cytosol)